939 (emmaatlls/git_repository_emma): Purine and Pyrimidine Biosynthesis
Organism: an organism or community that the file does not name
26 reactions and 29 genes.
The model file names no subsystems; reactions are grouped by the subsystem or pathway that their identifiers have in BiGG, VMH, KEGG or MetaCyc, so a group may be only a fragment of its pathway.

1. Adenylosuccinate synthase (ADSS), EC 6.3.4.4
   L-Aspartate + GTP + IMP -> N6-(1,2-Dicarboxyethyl)-AMP + GDP + 2 H+ + Phosphate  (cytosol)
   Genes: GFFONJ_01805

2. Adenylsuccinate lyase (ADSL1r), EC 4.3.2.2
   N6-(1,2-Dicarboxyethyl)-AMP <-> AMP + Fumarate  (cytosol)
   Genes: GFFONJ_03216

3. Adenylosuccinate lyase (ADSL2r), EC 4.3.2.2
   (S)-2-[5-Amino-1-(5-phospho-D-ribosyl)imidazole-4-carboxamido]succinate <-> 5-Amino-1-(5-Phospho-D-ribosyl)imidazole-4-carboxamide + Fumarate  (cytosol)
   Genes: GFFONJ_03216

4. Phosphoribosylaminoimidazolecarboxamide formyltransferase (AICART), EC 2.1.2.3
   10-Formyltetrahydrofolate + 5-Amino-1-(5-Phospho-D-ribosyl)imidazole-4-carboxamide <-> 5-Formamido-1-(5-phospho-D-ribosyl)imidazole-4-carboxamide + 5,6,7,8-Tetrahydrofolate  (cytosol)
   Genes: GFFONJ_01321

5. IMP cyclohydrolase (IMPC), EC 2.1.2.3, 3.5.4.10
   H2O + IMP <-> 5-Formamido-1-(5-phospho-D-ribosyl)imidazole-4-carboxamide  (cytosol)
   Genes: GFFONJ_01321

6. Phosphoribosylglycinamide formyltransferase (GARFT), EC 2.1.2.2
   10-Formyltetrahydrofolate + N1-(5-Phospho-D-ribosyl)glycinamide <-> N2-Formyl-N1-(5-phospho-D-ribosyl)glycinamide + H+ + 5,6,7,8-Tetrahydrofolate  (cytosol)
   Genes: GFFONJ_03452 or GFFONJ_03453

7. Phosphoribosylformylglycinamidine synthase (PRFGS), EC 6.3.5.3
   ATP + N2-Formyl-N1-(5-phospho-D-ribosyl)glycinamide + L-Glutamine + H2O -> ADP + 2-(Formamido)-N1-(5-phospho-D-ribosyl)acetamidine + L-Glutamate + 2 H+ + Phosphate  (cytosol)
   Genes: GFFONJ_03205 or GFFONJ_03207 or (GFFONJ_03205 and GFFONJ_03207 and GFFONJ_03210)

8. Phosphoribosylaminoimidazole synthase (PRAIS), EC 6.3.3.1
   ATP + 2-(Formamido)-N1-(5-phospho-D-ribosyl)acetamidine -> ADP + 5-amino-1-(5-phospho-D-ribosyl)imidazole + H+ + Phosphate  (cytosol)
   Genes: GFFONJ_03452

9. Phosphoribosylaminoimidazole carboxylase (AIRC2), EC 6.3.4.18
   5-amino-1-(5-phospho-D-ribosyl)imidazole + ATP + Bicarbonate -> 5-phosphoribosyl-5-carboxyaminoimidazole + ADP + H+ + Phosphate  (cytosol)
   Genes: GFFONJ_01623

10. Phosphoribosylaminoimidazole carboxylase (mutase rxn) (AIRC3), EC 5.4.99.18
   5-amino-1-(5-phospho-D-ribosyl)imidazole-4-carboxylate <-> 5-phosphoribosyl-5-carboxyaminoimidazole  (cytosol)
   Genes: GFFONJ_01622

11. Fumarate dependent DHORD (DHORDfum), EC 1.3.98.1
   (S)-Dihydroorotate + Fumarate -> Orotate + Succinate  (cytosol)
   Genes: GFFONJ_00548

12. Orotate phosphoribosyltransferase (ORPT), EC 2.4.2.10
   Orotidine 5'-phosphate + Diphosphate <-> Orotate + 5-Phospho-alpha-D-ribose 1-diphosphate  (cytosol)
   Genes: GFFONJ_04035

13. Glutamine phosphoribosyldiphosphate amidotransferase (GLUPRT), EC 2.4.2.14
   L-Glutamine + H2O + 5-Phospho-alpha-D-ribose 1-diphosphate -> L-Glutamate + Diphosphate + 5-Phospho-beta-D-ribosylamine  (cytosol)
   Genes: GFFONJ_04132

14. Phosphoribosylglycinamide synthase (PRAGSr), EC 6.3.4.13
   ATP + Glycine + 5-Phospho-beta-D-ribosylamine <-> ADP + N1-(5-Phospho-D-ribosyl)glycinamide + H+ + Phosphate  (cytosol)
   Genes: GFFONJ_00274 or GFFONJ_03452

15. Aspartate carbamoyltransferase (ASPCT), EC 2.1.3.2
   L-Aspartate + Carbamoyl phosphate -> N-Carbamoyl-L-aspartate + H+ + Phosphate  (cytosol)
   Genes: GFFONJ_03475

16. Dihydroorotase (DHORTS), EC 3.5.2.3
   (S)-Dihydroorotate + H2O <-> N-Carbamoyl-L-aspartate + H+  (cytosol)
   Genes: GFFONJ_00189 or GFFONJ_02423 or GFFONJ_03476

17. CTP synthase (glutamine) (CTPS2), EC 6.3.4.2
   ATP + L-Glutamine + H2O + UTP -> ADP + CTP + L-Glutamate + 2 H+ + Phosphate  (cytosol)
   Genes: GFFONJ_03602

18. Dihydoorotic acid dehydrogenase (quinone8) (DHORD2)
   (S)-Dihydroorotate + Ubiquinone-8 -> Orotate + Ubiquinol-8  (cytosol)
   Genes: GFFONJ_00548

19. Dihydroorotic acid (menaquinone-8) (DHORD5)
   (S)-Dihydroorotate + Menaquinone 8 -> Menaquinol 8 + Orotate  (cytosol)
   Genes: GFFONJ_00548

20. IMP dehydrogenase (IMPD), EC 1.1.1.205
   H2O + IMP + NAD+ -> H+ + NADH + Xanthosine 5'-phosphate  (cytosol)
   Genes: GFFONJ_02056 or GFFONJ_04147

21. GMP synthase (GMPS), EC 6.3.5.2
   ATP + Ammonium + Xanthosine 5'-phosphate -> AMP + GMP + 2 H+ + Diphosphate  (cytosol)
   Genes: GFFONJ_04140

22. Guanylate kinase  GMPdATP (GK2), EC 2.7.4.8
   DATP + GMP <-> DADP + GDP  (cytosol)
   Genes: GFFONJ_04117

23. GMP synthase (GMPS2), EC 6.3.5.2
   ATP + L-Glutamine + H2O + Xanthosine 5'-phosphate -> AMP + L-Glutamate + GMP + 2 H+ + Diphosphate  (cytosol)
   Genes: GFFONJ_04140

24. Orotidine-5'-phosphate decarboxylase (OMPDC), EC 4.1.1.23
   H+ + Orotidine 5'-phosphate -> CO2 + UMP  (cytosol)
   Genes: GFFONJ_01127

25. Phosphoribosylaminoimidazolesuccinocarboxamide synthase (PRASCSi), EC 6.3.2.6
   5-amino-1-(5-phospho-D-ribosyl)imidazole-4-carboxylate + L-Aspartate + ATP -> (S)-2-[5-Amino-1-(5-phospho-D-ribosyl)imidazole-4-carboxamido]succinate + ADP + H+ + Phosphate  (cytosol)
   Genes: GFFONJ_03211

26. YUMP synthetase (YUMPS)
   Alpha-D-Ribose 5-phosphate + Uracil <-> H2O + Pseudouridine 5 phosphate  (cytosol)
   Genes: GFFONJ_00298 or GFFONJ_00872 or GFFONJ_01382 or (GFFONJ_00298 and GFFONJ_01812)

Genes: GFFONJ_03216, GFFONJ_01805, GFFONJ_01321, GFFONJ_01623, GFFONJ_01622, GFFONJ_03475, GFFONJ_03602, GFFONJ_00548, GFFONJ_00189, GFFONJ_02423, GFFONJ_03476, GFFONJ_03452, GFFONJ_03453, GFFONJ_04117, GFFONJ_04132, GFFONJ_04140, GFFONJ_02056, GFFONJ_04147, GFFONJ_01127, GFFONJ_04035, GFFONJ_00274, GFFONJ_03211, GFFONJ_03205, GFFONJ_03207, GFFONJ_03210, GFFONJ_00298, GFFONJ_00872, GFFONJ_01382, GFFONJ_01812